Organism: Homo sapiens
Category: Metabolic

Description:
A triglyceride (TG, triacylglycerol, TAG, or triacylglyceride) is an ester derived from glycerol and three fatty acids. Triglycerides are the main constituents of body fat in humans and other animals, as well as vegetable fat. They are also present in the blood to enable the bidirectional transference of adipose fat and blood glucose from the liver, and are a major component of human skin oils. (Wikipedia) De novo biosynthesis of triglycerides is also known as the phosphatidic acid pathway, and it is mainly associated with the liver and adipose tissue. All membrane-localized enzymes are coloured dark green in the image. First, dihydroxyacetone phosphate (or glycerone phosphate) from glycolysis is used by the cytosolic enzyme glycerol-3-phosphate dehydrogenase [NAD(+)] to synthesize sn-glycerol 3-phosphate. Second, the mitochondrial outer membrane enzyme glycerol-3-phosphate acyltransferase esterifies an acyl-group to the sn-1 position of sn-glycerol 3-phosphate to form 1-acyl-sn-glycerol 3-phosphate (lysophosphatidic acid or LPA). The next three steps are localized to the endoplasmic reticulum membrane. The enzyme 1-acyl-sn-glycerol-3-phosphate acyltransferase converts LPA into phosphatidic acid (1,2-diacyl-sn-glycerol 3-phosphate) by esterifying an acyl-group to the sn-2 position of the glycerol backbone. Next, magnesium-dependent phosphatidate phosphatase catalyzes the conversion of phosphatidic acid into diacylglycerol. Last, the enzyme diacylglycerol O-acyltransferase synthesizes triacylglycerol from diacylglycerol and a fatty acyl-CoA.

Reactions and transport:
1. NADH + Dihydroxyacetone phosphate + Hydrogen Ion => NAD + Glycerol 3-phosphate; catalyst: Glycerol-3-phosphate dehydrogenase [NAD(+)], cytoplasmic (GPD1)
2. Heneicosanoyl-CoA + Glycerol 3-phosphate => Coenzyme A + LPA(21:0/0:0); catalyst: Glycerol-3-phosphate acyltransferase 1, mitochondrial (GPAM)
3. LPA(21:0/0:0) + Isononadecanoyl-CoA => Coenzyme A + PA(21:0/i-19:0); catalyst: 1-acyl-sn-glycerol-3-phosphate acyltransferase alpha (AGPAT1)
4. Water + PA(21:0/i-19:0) => DG(21:0/i-19:0/0:0) + Phosphate; catalyst: Phosphatidate phosphatase LPIN1 (LPIN1)
5. DG(21:0/i-19:0/0:0) + Anteisoheptadecanoyl-CoA => Coenzyme A + TG(21:0/i-19:0/a-17:0); catalyst: Diacylglycerol O-acyltransferase 1 (DGAT1)

Linked pathways:
Glycolysis via Dihydroxyacetone phosphate

Proteins:
Glycerol-3-phosphate acyltransferase 1, mitochondrial (GPAM, Q9HCL2); Glycerol-3-phosphate dehydrogenase [NAD(+)], cytoplasmic (GPD1, P21695); 1-acyl-sn-glycerol-3-phosphate acyltransferase alpha (AGPAT1, Q99943); Diacylglycerol O-acyltransferase 1 (DGAT1, O75907); Phosphatidate phosphatase LPIN1 (LPIN1, Q14693)

Metabolites:
Anteisoheptadecanoyl-CoA; Coenzyme A; DG(21:0/i-19:0/0:0); Dihydroxyacetone phosphate; Glycerol 3-phosphate; Heneicosanoyl-CoA; Hydrogen Ion; Isononadecanoyl-CoA; LPA(21:0/0:0); NAD; NADH; PA(21:0/i-19:0); Phosphate; TG(21:0/i-19:0/a-17:0); Water

References:
PMID 18238778, PMID 21873652, PMID 16214399, PMID 8944226, PMID 24549054, PMID 7772607, PMID 14702039, PMID 17974005

Pathway: De Novo Triacylglycerol Biosynthesis TG(21:0/i-19:0/a-17:0) (SMP0035880, PW036782)